BT (cumbof/muODE): L-phenylalanine degradation VI (Stickland reaction)
Organism: an organism or community that the file does not name
18 reactions and 5 genes.

- NAD + PLCT <-> H+ + NADH + Phenylpyruvate in the cytosol. Phenyllactate:NAD+ oxidoreductase (EC 1.1.1.110), encoded by CP092641_1_4309.
- 2-Oxoglutarate + L-Phenylalanine <-> L-Glutamate + Phenylpyruvate in the cytosol. L-Phenylalanine:2-oxoglutarate aminotransferase (EC 2.6.1.1, 2.6.1.57, 2.6.1.27), encoded by CP092641_1_1259 or CP092641_1_1607 or CP092641_1_274 or CP092641_1_3452.
- 2-Oxoglutarate + L-Aspartate <-> L-Glutamate + Oxaloacetate in the cytosol. L-Aspartate:2-oxoglutarate aminotransferase (EC 2.6.1.1, 2.6.1.57, 2.6.1.27), encoded by CP092641_1_1259 or CP092641_1_1607 or CP092641_1_274 or CP092641_1_3452.
- 2-Oxoglutarate + L-Tryptophan <-> L-Glutamate + Indolepyruvate in the cytosol. L-Tryptophan:2-oxoglutarate aminotransferase (EC 2.6.1.1, 2.6.1.57, 2.6.1.27), encoded by CP092641_1_1259 or CP092641_1_1607 or CP092641_1_274 or CP092641_1_3452.
- 2-Oxoglutarate + L-Tyrosine <-> L-Glutamate + p-hydroxyphenylpyruvate in the cytosol. L-Tyrosine:2-oxoglutarate aminotransferase (EC 2.6.1.1, 2.6.1.57, 2.6.1.27), encoded by CP092641_1_1259 or CP092641_1_1607 or CP092641_1_274 or CP092641_1_3452.
- 2-Oxoglutarate + L-Cysteine <-> L-Glutamate + Mercaptopyruvate in the cytosol. L-Cysteine:2-oxoglutarate aminotransferase (EC 2.6.1.1, 2.6.1.57, 2.6.1.27), encoded by CP092641_1_1259 or CP092641_1_1607 or CP092641_1_274 or CP092641_1_3452.
- 2-Oxoglutarate + L-Cysteate <-> L-Glutamate + 3-Sulfopyruvate in the cytosol. L-Cysteate:2-oxoglutarate aminotransferase (EC 2.6.1.1, 2.6.1.57, 2.6.1.27), encoded by CP092641_1_1259 or CP092641_1_1607 or CP092641_1_274 or CP092641_1_3452.
- 2-Oxoglutarate + 3-Sulfinoalanine <-> L-Glutamate + 3-Sulfinopyruvate in the cytosol. 3-Sulfino-L-alanine:2-oxoglutarate aminotransferase (EC 2.6.1.1, 2.6.1.57, 2.6.1.27), encoded by CP092641_1_1259 or CP092641_1_1607 or CP092641_1_274 or CP092641_1_3452.
- 2-Oxoglutarate + 5-Hydroxy-L-tryptophan <-> L-Glutamate + 5-Hydroxyindolepyruvate in the cytosol. 5-Hydroxy-L-tryptophan:2-oxoglutarate aminotransferase (EC 2.6.1.1, 2.6.1.57, 2.6.1.27), encoded by CP092641_1_1259 or CP092641_1_1607 or CP092641_1_274 or CP092641_1_3452.
- L-Glutamate + 4-methylthio 2-oxobutyrate <-> 2-Oxoglutarate + L-Methionine in the cytosol. 2-keto-4-methylthiobutyrate transamination (EC 2.6.1.1, 2.6.1.57, 2.6.1.27), encoded by CP092641_1_1259 or CP092641_1_1607 or CP092641_1_274 or CP092641_1_3452.
- 2-Oxoglutarate + (2S,4R)-2-amino-4-hydroxypentanedioate <-> L-Glutamate + (2R)-2-hydroxy-4-oxopentanedioate in the cytosol. L-erythro-4-Hydroxyglutamate:2-oxoglutarate aminotransferase (EC 2.6.1.1, 2.6.1.57, 2.6.1.27), encoded by CP092641_1_1259 or CP092641_1_1607 or CP092641_1_274 or CP092641_1_3452.
- NAD + HPL <-> H+ + NADH + p-hydroxyphenylpyruvate in the cytosol. 4-hydroxyphenyllactate:NAD+ oxidoreductase (EC 1.1.1.110), encoded by CP092641_1_4309.
- NAD + (R)-3-(4-Hydroxyphenyl)lactate <-> H+ + NADH + p-hydroxyphenylpyruvate in the cytosol. (R)-3-(4-hydroxyphenyl)lactate:NAD+ 2-oxidoreductase (EC 1.1.1.110), encoded by CP092641_1_4309.
- NADP + HPL <-> H+ + NADPH + p-hydroxyphenylpyruvate in the cytosol. 4-Hydroxyphenyllactate:NADP+ oxidoreductase (EC 1.1.1.110), encoded by CP092641_1_4309.
- NADP + (R)-3-(4-Hydroxyphenyl)lactate <-> H+ + NADPH + p-hydroxyphenylpyruvate in the cytosol. (R)-3-(4-hydroxyphenyl)lactate:NADP+ 2-oxidoreductase (EC 1.1.1.110), encoded by CP092641_1_4309.
- NAD + Indolelactate <-> H+ + NADH + Indolepyruvate in the cytosol. Indolelactate:NAD+ oxidoreductase (EC 1.1.1.110), encoded by CP092641_1_4309.
- Oxaloacetate + Pretyrosine <-> L-Aspartate + Prephenate in the cytosol. L-arogenate:2-oxoglutarate aminotransferase (EC 2.6.1.1, 2.6.1.57, 2.6.1.27), encoded by CP092641_1_1259 or CP092641_1_1607 or CP092641_1_274 or CP092641_1_3452.
- NADP + PLCT <-> H+ + NADPH + Phenylpyruvate in the cytosol. Phenyllactate:NADP+ oxidoreductase (EC 1.1.1.110), encoded by CP092641_1_4309.